One subsystem of 2702.329 (emmamglass/Gardnerella_Pangenome), a genome-scale metabolic model of Gardnerella vaginalis: 3 reactions and 5 genes.
The model file names no subsystems; reactions are grouped by the subsystem or pathway that their identifiers have in BiGG, VMH, KEGG or MetaCyc, so a group may be only a fragment of its pathway.
Identifiers like mah:MEALZ_2286 are KEGG genes, often of other species, which seem to stand in for this genome's matching genes.

reaction | equation | compartment | EC | gene rule | PMID
ammonium-hydroxide:NADP+ oxidoreductase | 3 NADH + Nitrite + 4 H+ -> NH4OH + H2O + 3 NAD | cytosol | 1.7.1.4 | mah:MEALZ_2286 | -
reduced ferredoxin:dinitrogen oxidoreductase (ATP-hydrolysing) | N2 + 16 H2O + 16 ATP + 8 Reducedferredoxin <-> H2 + 16 ADP + 16 Phosphate + 2 NH3 + 6 H+ + 8 Oxidizedferredoxin | cytosol | 1.18.6.1 | cyp:PCC8801_1785 | -
ATP:carbamate phosphotransferase | Carbamate + ATP <-> ADP + Carbamoylphosphate | cytosol | 2.7.2.2 | gvh:HMPREF9231_0807 or gvh:HMPREF9231_0806 or haxi:HAALTHF_04080n | -

Genes: mah:MEALZ_2286, cyp:PCC8801_1785, gvh:HMPREF9231_0807, gvh:HMPREF9231_0806, haxi:HAALTHF_04080n

Subsystem: Nitrogen metabolism